De Novo Triacylglycerol Biosynthesis TG(14:1(9Z)/20:4(8Z,11Z,14Z,17Z)/20:4(5Z,8Z,11Z,14Z)) (SMP0021110, PW021985)

Organism: Homo sapiens
Category: Metabolite Pathway / Metabolic

Summary
A triglyceride (TG, triacylglycerol, TAG, or triacylglyceride) is an ester derived from glycerol and three fatty acids. Triglycerides are the main constituents of body fat in humans and other animals, as well as vegetable fat. They are also present in the blood to enable the bidirectional transference of adipose fat and blood glucose from the liver, and are a major component of human skin oils. (Wikipedia) De novo biosynthesis of triglycerides is also known as the phosphatidic acid pathway, and it is mainly associated with the liver and adipose tissue. All membrane-localized enzymes are coloured dark green in the image. First, dihydroxyacetone phosphate (or glycerone phosphate) from glycolysis is used by the cytosolic enzyme glycerol-3-phosphate dehydrogenase [NAD(+)] to synthesize sn-glycerol 3-phosphate. Second, the mitochondrial outer membrane enzyme glycerol-3-phosphate acyltransferase esterifies an acyl-group to the sn-1 position of sn-glycerol 3-phosphate to form 1-acyl-sn-glycerol 3-phosphate (lysophosphatidic acid or LPA). The next three steps are localized to the endoplasmic reticulum membrane. The enzyme 1-acyl-sn-glycerol-3-phosphate acyltransferase converts LPA into phosphatidic acid (1,2-diacyl-sn-glycerol 3-phosphate) by esterifying an acyl-group to the sn-2 position of the glycerol backbone. Next, magnesium-dependent phosphatidate phosphatase catalyzes the conversion of phosphatidic acid into diacylglycerol. Last, the enzyme diacylglycerol O-acyltransferase synthesizes triacylglycerol from diacylglycerol and a fatty acyl-CoA.

Proteins
Glycerol-3-phosphate acyltransferase 1, mitochondrial (GPAM, Q9HCL2); Glycerol-3-phosphate dehydrogenase [NAD(+)], cytoplasmic (GPD1, P21695); 1-acyl-sn-glycerol-3-phosphate acyltransferase alpha (AGPAT1, Q99943); Diacylglycerol O-acyltransferase 1 (DGAT1, O75907); Phosphatidate phosphatase LPIN1 (LPIN1, Q14693)

Metabolites
Arachidonyl-CoA; Coenzyme A; DG(14:1(9Z)/20:4(8Z,11Z,14Z,17Z)/0:0); Dihydroxyacetone phosphate; Eicosatetraenoyl-CoA; Glycerol 3-phosphate; Hydrogen Ion; LPA(14:1(9Z)/0:0); Myristoleoyl-CoA; NAD; NADH; PA(14:1(9Z)/20:4(8Z,11Z,14Z,17Z)); Phosphate; TG(14:1(9Z)/20:4(8Z,11Z,14Z,17Z)/20:4(5Z,8Z,11Z,14Z)); Water

Reactions and transport
1. NADH + Dihydroxyacetone phosphate + Hydrogen Ion => NAD + Glycerol 3-phosphate; catalyst: Glycerol-3-phosphate dehydrogenase [NAD(+)], cytoplasmic (GPD1)
2. Myristoleoyl-CoA + Glycerol 3-phosphate => Coenzyme A + LPA(14:1(9Z)/0:0); catalyst: Glycerol-3-phosphate acyltransferase 1, mitochondrial (GPAM)
3. LPA(14:1(9Z)/0:0) + Eicosatetraenoyl-CoA => Coenzyme A + PA(14:1(9Z)/20:4(8Z,11Z,14Z,17Z)); catalyst: 1-acyl-sn-glycerol-3-phosphate acyltransferase alpha (AGPAT1)
4. Water + PA(14:1(9Z)/20:4(8Z,11Z,14Z,17Z)) => DG(14:1(9Z)/20:4(8Z,11Z,14Z,17Z)/0:0) + Phosphate; catalyst: Phosphatidate phosphatase LPIN1 (LPIN1)
5. Arachidonyl-CoA + DG(14:1(9Z)/20:4(8Z,11Z,14Z,17Z)/0:0) => Coenzyme A + TG(14:1(9Z)/20:4(8Z,11Z,14Z,17Z)/20:4(5Z,8Z,11Z,14Z)); catalyst: Diacylglycerol O-acyltransferase 1 (DGAT1)

Linked pathways
Glycolysis via Dihydroxyacetone phosphate

References
PMID 18238778, PMID 21873652, PMID 16214399, PMID 8944226, PMID 24549054, PMID 7772607, PMID 14702039, PMID 17974005